One subsystem of Metamycoplasmataceae_NWS_MAG_00010__testmultiplegenomes.RAST.fbamodel (TheMEMOLab/SalmonMicrobialGenomeAtlas_SMGA), a genome-scale metabolic model of an organism or community that the file does not name: 4 reactions and 4 genes.
The model file names no subsystems; reactions are grouped by the subsystem or pathway that their identifiers have in BiGG, VMH, KEGG or MetaCyc, so a group may be only a fragment of its pathway.

reaction | equation | compartment | EC | gene rule | PMID
ATP:D-tagatose-6-phosphate 1-phosphotransferase | ATP + D-Tagatose 6-phosphate <-> ADP + H+ + D-Tagatose 1,6-biphosphate | cytosol_0 | 2.7.1.11, 2.7.1.144, 2.7.1.56 | Metamycoplasmataceae_NWS_MAG_00010__testmultiplegenomes.RAST.CDS.951 | -
UDPglucose 4-epimerase | UDP-glucose <-> UDP-galactose | cytosol_0 | 5.1.3.2 | Metamycoplasmataceae_NWS_MAG_00010__testmultiplegenomes.RAST.CDS.206 | -
N-Acetyl-D-galactosamine 6-phosphate amidohydrolase | H2O + N-Acetyl-D-galactosamine 6-phosphate <-> Acetate + D-Galactosamine 6-phosphate | cytosol_0 | 3.5.1.25 | Metamycoplasmataceae_NWS_MAG_00010__testmultiplegenomes.RAST.CDS.358 | -
ATP:D-galactose 1-phosphotransferase | ATP + Galactose -> ADP + H+ + D-Galactose 1-phosphate | cytosol_0 | 2.7.1.6 | Metamycoplasmataceae_NWS_MAG_00010__testmultiplegenomes.RAST.CDS.207 | -

Genes: Metamycoplasmataceae_NWS_MAG_00010__testmultiplegenomes.RAST.CDS.951, Metamycoplasmataceae_NWS_MAG_00010__testmultiplegenomes.RAST.CDS.206, Metamycoplasmataceae_NWS_MAG_00010__testmultiplegenomes.RAST.CDS.358, Metamycoplasmataceae_NWS_MAG_00010__testmultiplegenomes.RAST.CDS.207

Subsystem: Galactose metabolism